Pathway: Galactose metabolism - Corynebacterium pseudotuberculosis 3/99-5
KEGG pathway cpl00052
Organism: Corynebacterium pseudotuberculosis 3/99-5 (Prokaryotes > Bacteria > Actinomycetota > Corynebacterium)
Genes are placed on KEGG's reference pathway by orthology. The organism may not use every step.
Class: Metabolism > Carbohydrate metabolism

## Galactose degradation, Leloir pathway, galactose => alpha-D-glucose-1P (module M00632, complete in this genome)
(1) D-Galactose <=> alpha-D-Galactose (R10619, EC 5.1.3.3). Catalysed by aldose 1-epimerase: yihR (Cp3995_0818).
(2) alpha-D-Galactose => alpha-D-Galactose 1-phosphate. ATP + alpha-D-Galactose <=> ADP + alpha-D-Galactose 1-phosphate (R01092, EC 2.7.1.6). Catalysed by galactokinase: galK (Cp3995_0822), Cp3995_1528.
(3) alpha-D-Galactose 1-phosphate + UDP-glucose <=> UDP-alpha-D-galactose + D-Glucose 1-phosphate. UDP-glucose + alpha-D-Galactose 1-phosphate <=> D-Glucose 1-phosphate + UDP-alpha-D-galactose (R00955, EC 2.7.7.12). Catalysed by UDPglucose--hexose-1-phosphate uridylyltransferase: galT (Cp3995_0821).
(4) UDP-alpha-D-galactose <=> UDP-glucose. UDP-glucose <=> UDP-alpha-D-galactose (R00291, EC 5.1.3.2). Catalysed by UDP-glucose 4-epimerase: galE (Cp3995_1245).

## Further reactions
  UDP-alpha-D-galactose <=> UDP-alpha-D-galactofuranose (R00505, EC 5.4.99.9). Catalysed by UDP-galactopyranose mutase: glf (Cp3995_2023).
  D-Tagatose 6-phosphate <=> D-Tagatose 1,6-bisphosphate. D-Tagatose 6-phosphate + ATP <=> D-Tagatose 1,6-bisphosphate + ADP (R03236, EC 2.7.1.11). Catalysed by ATP-dependent phosphofructokinase / diphosphate-dependent phosphofructokinase: pfkA (Cp3995_0893).
  alpha-D-Glucose <=> alpha-D-Glucose 6-phosphate. ATP + alpha-D-Glucose <=> ADP + alpha-D-Glucose 6-phosphate (R01786, EC 2.7.1.2). Catalysed by glucokinase: glk (Cp3995_1455), nanK (Cp3995_2128).
  Sucrose => D-Glucose + D-Fructose. Sucrose + H2O <=> D-Fructose + D-Glucose (R00801, EC 3.2.1.26). Catalysed by beta-fructofuranosidase: scrB (Cp3995_0798).
  Raffinose => Melibiose. Raffinose + H2O <=> Melibiose + D-Fructose (R02410, EC 3.2.1.26). Catalysed by beta-fructofuranosidase: scrB.
  Stachyose => D-Gal alpha 1->6D-Gal alpha 1->6D-Glucose. Stachyose + H2O <=> D-Gal alpha 1->6D-Gal alpha 1->6D-Glucose + D-Fructose (R03635, EC 3.2.1.26). Catalysed by beta-fructofuranosidase: scrB.
  D-Glucose 1-phosphate <=> UDP-glucose. UTP + D-Glucose 1-phosphate <=> Diphosphate + UDP-glucose (R00289, EC 2.7.7.9). Catalysed by UTP--glucose-1-phosphate uridylyltransferase: galU (Cp3995_0679).
  D-Glucose 1-phosphate <=> alpha-D-Glucose 6-phosphate (R00959, EC 5.4.2.2). Catalysed by phosphoglucomutase: pgm1 (Cp3995_1736).

## Modules complete in this genome
  Galactose degradation, Leloir pathway, galactose => alpha-D-glucose-1P (M00632)
  UDP-Gal biosynthesis, Gal => UDP-Gal (M00554)
  UDP-Galf biosynthesis, UDP-Glc => UDP-Galf (M01004)
